Porphyrin and chlorophyll metabolism in [Ruminococcus] lactaris ATCC 29176
Subsystem of Ruminococcus lactaris ATCC 29176 (cgj-tang/MAMBO_MCMC_run), a genome-scale metabolic model of [Ruminococcus] lactaris ATCC 29176. It holds 7 reactions and 7 genes.
The model file names no subsystems; reactions are grouped by the subsystem or pathway that their identifiers have in BiGG, VMH, KEGG or MetaCyc, so a group may be only a fragment of its pathway.

1. cob(I)yrinic acid a,c-diamide adenosyltransferase, EC 2.5.1.17
   ATP + Cob(I)yrinate a,c diamide + H+ -> Adenosyl cobyrinate diamide + triphosphate(5-)  (cytosol)
   Genes: 0000000.0.peg.1217

2. precorrin-3B C17-methyltransferase, EC 2.1.1.131
   S-Adenosyl-L-methionine + Precorrin 3B -> S-Adenosyl-L-homocysteine + 3 H+ + Precorrin 4  (cytosol)
   Genes: 0000000.0.peg.1221

3. precorrin-4 C11-methyltransferase, EC 2.1.1.133
   S-Adenosyl-L-methionine + Precorrin 4 -> S-Adenosyl-L-homocysteine + H+ + Precorrin 5  (cytosol)
   Genes: 0000000.0.peg.1220

4. precorrin-2 C20-methyltransferase, EC 2.1.1.130
   S-Adenosyl-L-methionine + dihydrosirohydrochlorin -> S-Adenosyl-L-homocysteine + H+ + Precorrin 3 A  (cytosol)
   Genes: 0000000.0.peg.1219

5. precorrin-6A reductase, EC 1.3.1.54
   H+ + NADPH + Precorrin 6A -> NADP+ + Precorrin 6B  (cytosol)
   Genes: 0000000.0.peg.1216

6. precorrin-6Y C5,15-methyltransferase (decarboxylating), EC 2.1.1.132
   2 S-Adenosyl-L-methionine + Precorrin 6B -> 2 S-Adenosyl-L-homocysteine + CO2 + 2 H+ + Precorrin 8  (cytosol)
   Genes: 0000000.0.peg.1222 or 0000000.0.peg.1222

7. Hydrogenobyrinate  <=> Hydrogenobyrinate a,c diamide, EC 6.3.5.9, 6.3.5.11
   2 ATP + 2 L-glutamine + H2O + Hydrogenobyrinate -> 2 ADP + 2 L-glutamate(1-) + H+ + Hydrogenobyrinate a,c diamide + Diphosphate  (cytosol)
   Genes: 0000000.0.peg.1223

Genes: 0000000.0.peg.1217, 0000000.0.peg.1220, 0000000.0.peg.1221, 0000000.0.peg.1219, 0000000.0.peg.1216, 0000000.0.peg.1222, 0000000.0.peg.1223